One subsystem of filtered-Reactions.tbl (DriesClose/Validation-PaRMMoSaHN), a genome-scale metabolic model of an organism or community that the file does not name: 3 reactions and 2 genes.

1. L-glutamine:D-fructose-6-phosphate isomerase (deaminating), EC 2.6.1.16, 5.3.1.19
   L-Glutamine + D-fructose-6-phosphate <=> L-Glutamate + D-Glucosamine phosphate  (cytosol)
   Genes: OCPOBL_27280

2. L-glutamine:D-fructose-6-phosphate isomerase (deaminating), EC 2.6.1.16, 5.3.1.19
   L-Glutamine + 6-O-phosphonato-beta-D-fructofuranose <=> L-Glutamate + D-Glucosamine phosphate  (cytosol)
   Genes: OCPOBL_27280

3. D-Glucosamine 1-phosphate 1,6-phosphomutase, EC 5.4.2.10
   D-Glucosamine1-phosphate <=> D-Glucosamine phosphate  (cytosol)
   Genes: OCPOBL_27330

Subsystem: CMP-legionaminate biosynthesis I